L-tyrosine degradation III in an organism or community that the file does not name
Subsystem of L_lactis_3A (DriesClose/Validation-PaRMMoSaHN), a genome-scale metabolic model of an organism or community that the file does not name. It holds 22 reactions and 8 genes.

1. L-Tryptophan:2-oxoglutarate aminotransferase (rxn00483_c0), EC 2.6.1.1, 2.6.1.57, 2.6.1.27
   2-Oxoglutarate + L-Tryptophan ⇌ L-Glutamate + Indolepyruvate  (cytosol)
   Genes: EABAIN_00200 or EABAIN_00975 or EABAIN_10010
   KEGG R00684; MetaNetX MNXR104947

2. L-Phenylalanine:2-oxoglutarate aminotransferase (rxn00493_c0), EC 2.6.1.1, 2.6.1.57, 2.6.1.27
   2-Oxoglutarate + L-Phenylalanine ⇌ L-Glutamate + Phenylpyruvate  (cytosol)
   Genes: EABAIN_00200 or EABAIN_00975 or EABAIN_10010
   MetaNetX MNXR102631

3. 5-Hydroxy-L-tryptophan:2-oxoglutarate aminotransferase (rxn01947_c0), EC 2.6.1.1, 2.6.1.57, 2.6.1.27
   2-Oxoglutarate + 5-Hydroxy-L-tryptophan ⇌ L-Glutamate + 5-Hydroxyindolepyruvate  (cytosol)
   Genes: EABAIN_00200 or EABAIN_00975 or EABAIN_10010
   MetaNetX MNXR107675

4. L-phenylalanine:pyruvate aminotransferase (rxn00491_c0), EC 2.6.1.58
   Pyruvate + L-Phenylalanine ⇌ L-Alanine + Phenylpyruvate  (cytosol)
   MetaNetX MNXR106646

5. L-tyrosine:pyruvate aminotransferase (rxn16114_c0), EC 2.6.1.58
   Pyruvate + L-Tyrosine ⇌ L-Alanine + p-hydroxyphenylpyruvate  (cytosol)

6. Ethanol:NAD+ oxidoreductase (rxn00543_c0), EC 1.1.1.1
   NAD + Ethanol ⇌ H+ + NADH + Acetaldehyde  (cytosol)
   Genes: EABAIN_11850
   KEGG R00754; MetaNetX MNXR95725

7. Glycerol:NAD+ oxidoreductase (rxn00763_c0), EC 1.1.1.1
   NAD + Glycerol ⇌ H+ + NADH + D-Glyceraldehyde  (cytosol)
   Genes: EABAIN_01540 or EABAIN_01890 or EABAIN_10490 or EABAIN_11850
   KEGG R01036; MetaNetX MNXR95709

8. Retinol:NAD+ oxidoreductase (rxn01530_c0), EC 1.1.1.1
   NAD + Retinol ⇌ H+ + NADH + Retinal  (cytosol)
   Genes: EABAIN_00310 or EABAIN_11850
   KEGG R02124; MetaNetX MNXR103439

9. Propane-1,3-diol:NAD+ 1-oxidoreductase (rxn01710_c0), EC 1.1.1.1
   H+ + NADH + Propanal ⇌ NAD + Optal  (cytosol)
   Genes: EABAIN_11850
   KEGG R02377; MetaNetX MNXR95727

10. Phenylethylalcohol:NAD+ oxidoreductase (rxn01902_c0), EC 1.1.1.1
   NAD + 2-phenylethanol ⇌ H+ + NADH + alpha-Tolualdehyde  (cytosol)
   Genes: EABAIN_11850
   KEGG R02611; MetaNetX MNXR95722

11. 4-Hydroxyphenylethanol:NAD+ oxidoreductase (rxn02996_c0), EC 1.1.1.1
   NAD + Tyrosol ⇌ H+ + NADH + 4-Hydroxyphenylacetaldehyde  (cytosol)
   Genes: EABAIN_11850
   KEGG R04304; MetaNetX MNXR108795

12. rxn03282 (rxn03282_c0), EC 1.1.1.1
   NAD + 5beta-Cholestane-3alpha,7alpha,26-triol ⇌ H+ + NADH + 3alpha,7alpha-Dihydroxy-5beta-cholestan-26-al  (cytosol)
   Genes: EABAIN_11850
   KEGG R04805; MetaNetX MNXR109129

13. 3,4-Dihydroxyphenylethyleneglycol:NAD+ oxidoreductase (rxn03333_c0), EC 1.1.1.1
   NAD + 3,4-Dihydroxyphenylethyleneglycol ⇌ H+ + NADH + 3,4-Dihydroxymandelaldehyde  (cytosol)
   Genes: EABAIN_11850
   KEGG R04880; MetaNetX MNXR94833

14. 3-Methylbutanol:NAD(P) oxidoreductase (rxn03955_c0), EC 1.1.1.1
   NAD + Isoamyl alcohol ⇌ H+ + NADH + 3-Methylbutanal  (cytosol)
   Genes: EABAIN_11850
   MetaNetX MNXR95720

15. 1-hydroxymethylnaphthalene:NAD+ oxidoreductase (rxn04726_c0), EC 1.1.1.1
   NAD + 1-Naphthalenemethanol ⇌ H+ + NADH + 1-Naphthaldehyde  (cytosol)
   Genes: EABAIN_11850
   KEGG R06917; MetaNetX MNXR110642

16. (2-naphthyl)methanol:NAD+ oxidoreductase (rxn04736_c0), EC 1.1.1.1
   NAD + (2-Naphthyl)methanol ⇌ H+ + NADH + 2-Naphthaldehyde  (cytosol)
   Genes: EABAIN_11850
   KEGG R06927; MetaNetX MNXR110652

17. Trichloroethanol:NAD+ oxidoreductase (rxn04908_c0), EC 1.1.1.1
   H+ + NADH + Chloral hydrate → H2O + NAD + Trichloroethanol  (cytosol)
   Genes: EABAIN_11850
   KEGG R07105; MetaNetX MNXR110813

18. alcophosphamide:NAD+ oxidoreductase (rxn11809_c0), EC 1.1.1.1
   H+ + NADH + Aldophosphamide ⇌ NAD + Alcophosphamide  (cytosol)
   Genes: EABAIN_11850
   KEGG R08281; MetaNetX MNXR111836

19. 2-phenyl-1,3-propanediol monocarbamate:NAD+ oxidoreductase (rxn11834_c0), EC 1.1.1.1
   NAD + 2-Phenyl-1,3-propanediol monocarbamate ⇌ H+ + NADH + 3-Carbamoyl-2-phenylpropionaldehyde  (cytosol)
   Genes: EABAIN_11850
   KEGG R08306; MetaNetX MNXR111858

20. 4-hydroxy-5-phenyltetrahydro-1,3-oxazin-2-one:NAD+ oxidoreductase (rxn11838_c0), EC 1.1.1.1
   NAD + 4-Hydroxy-5-phenyltetrahydro-1,3-oxazin-2-one ⇌ H+ + NADH + 5-Phenyl-1,3-oxazinane-2,4-dione  (cytosol)
   Genes: EABAIN_11850
   KEGG R08310; MetaNetX MNXR111862

21. trans-3-Chloro-2-propene-1-ol:NAD+ oxidoreductase (rxn14054_c0), EC 1.1.1.1
   NAD + trans-3-Chloro-2-propene-1-ol ⇌ H+ + NADH + 3-Chloroallyl aldehyde  (cytosol)
   Genes: EABAIN_11850
   KEGG R05233; MetaNetX MNXR109409

22. cis-3-Chloro-2-propene-1-ol:NAD+ oxidoreductase (rxn14089_c0), EC 1.1.1.1
   NAD + cis-3-Chloro-2-propene-1-ol ⇌ H+ + NADH + cis-3-Chloroallyl aldehyde  (cytosol)
   Genes: EABAIN_11850
   KEGG R05234; MetaNetX MNXR109410